A KEGG organism pathway
Organism: Lysinibacillus sp. CD3-6 (Prokaryotes > Bacteria > Bacilli > Lysinibacillus)
Derived from the reference map by orthology, which does not show that the pathway is active here.

## Reaction sequence 1
(1) Pyruvate + Thiamin diphosphate => 2-(alpha-Hydroxyethyl)thiamine diphosphate. Pyruvate + Thiamin diphosphate <=> 2-(alpha-Hydroxyethyl)thiamine diphosphate + CO2 (R00014, EC 1.2.4.1). Catalysed by pyruvate dehydrogenase E1 component subunit alpha: pdhA (FH508_0004585); pyruvate dehydrogenase E1 component subunit beta: FH508_0004590.
(2) 2-(alpha-Hydroxyethyl)thiamine diphosphate + Enzyme N6-(lipoyl)lysine <=> [Dihydrolipoyllysine-residue acetyltransferase] S-acetyldihydrolipoyllysine + Thiamin diphosphate (R03270, EC 1.2.4.1). Catalysed by pyruvate dehydrogenase E1 component subunit alpha: pdhA; pyruvate dehydrogenase E1 component subunit beta: FH508_0004590.
(3) [Dihydrolipoyllysine-residue acetyltransferase] S-acetyldihydrolipoyllysine <=> Acetyl-CoA + Enzyme N6-(dihydrolipoyl)lysine. Acetyl-CoA + Enzyme N6-(dihydrolipoyl)lysine <=> CoA + [Dihydrolipoyllysine-residue acetyltransferase] S-acetyldihydrolipoyllysine (R02569, EC 2.3.1.12). Catalysed by pyruvate dehydrogenase E2 component (dihydrolipoyllysine-residue acetyltransferase): FH508_0004595.
Alternative to steps 1-3: Pyruvate => Acetyl-CoA. Pyruvate + CoA + NAD+ <=> Acetyl-CoA + CO2 + NADH + H+ (R00209, EC 1.2.1.104). Catalysed by pyruvate dehydrogenase E1 component subunit alpha: pdhA; pyruvate dehydrogenase E1 component subunit beta: FH508_0004590; dihydrolipoyl dehydrogenase: lpdA (FH508_0003835), lpdA (FH508_0004600), lpdA (FH508_0014720); pyruvate dehydrogenase E2 component (dihydrolipoyllysine-residue acetyltransferase): FH508_0004595. Alternatively: 2 Reduced ferredoxin + Acetyl-CoA + CO2 + 2 H+ <=> 2 Oxidized ferredoxin + Pyruvate + CoA (R01196, EC 1.2.7.11). Catalysed by 2-oxoglutarate/2-oxoacid ferredoxin oxidoreductase subunit alpha: FH508_0005940; 2-oxoglutarate/2-oxoacid ferredoxin oxidoreductase subunit beta: FH508_0005945.
(4) Enzyme N6-(dihydrolipoyl)lysine <=> Enzyme N6-(lipoyl)lysine. Enzyme N6-(dihydrolipoyl)lysine + NAD+ <=> Enzyme N6-(lipoyl)lysine + NADH + H+ (R07618, EC 1.8.1.4). Catalysed by dihydrolipoyl dehydrogenase: lpdA.

## Further reactions
Acetyl-CoA <=> Acetyl phosphate. Acetyl-CoA + Orthophosphate <=> CoA + Acetyl phosphate (R00230, EC 2.3.1.8). Catalysed by putative phosphotransacetylase: FH508_0008880, FH508_0008885.
Oxaloacetate <=> (S)-Malate. (S)-Malate + NAD+ <=> Oxaloacetate + NADH + H+ (R00342, EC 1.1.1.37). Catalysed by malate dehydrogenase: mdh (FH508_0008900), mdh (FH508_0017970).
Phosphoenolpyruvate => Pyruvate. ATP + Pyruvate <=> ADP + Phosphoenolpyruvate (R00200, EC 2.7.1.40). Catalysed by pyruvate kinase: pyk (FH508_0017995).
Acetyl phosphate => Acetate. Acetyl phosphate + H2O <=> Acetate + Orthophosphate (R00317, EC 3.6.1.7). Catalysed by acylphosphatase: FH508_0011990.
Acetate <=> Acetyl-CoA. ATP + Acetate + CoA <=> ADP + Acetyl-CoA + Orthophosphate (R00229, EC 6.2.1.13). Catalysed by acetate---CoA ligase (ADP-forming): FH508_0011745.
Acetate <=> Acetyl adenylate. ATP + Acetate <=> Diphosphate + Acetyl adenylate (R00316, EC 6.2.1.1). Catalysed by acetyl-CoA synthetase: FH508_0018080, acsA (FH508_0018195), FH508_0022780.
Acetyl adenylate <=> Acetyl-CoA. Acetyl adenylate + CoA <=> AMP + Acetyl-CoA (R00236, EC 6.2.1.1). Catalysed by acetyl-CoA synthetase: FH508_0018080, acsA, FH508_0022780.
Acetyl-CoA => Acetoacetyl-CoA. 2 Acetyl-CoA <=> CoA + Acetoacetyl-CoA (R00238, EC 2.3.1.9). Catalysed by acetyl-CoA C-acetyltransferase: FH508_0001455, FH508_0002545, FH508_0006695, FH508_0012800.
Acetyl-CoA => (S)-Malate. (S)-Malate + CoA <=> Acetyl-CoA + H2O + Glyoxylate (R00472, EC 2.3.3.9). Catalysed by malate synthase: aceB (FH508_0000640).
(S)-Malate <=> Pyruvate. (S)-Malate + NAD+ <=> Pyruvate + CO2 + NADH + H+ (R00214, EC 1.1.1.38). Catalysed by malate dehydrogenase (oxaloacetate-decarboxylating): FH508_0009015, FH508_0015710.
Pyruvate => Oxaloacetate. ATP + Pyruvate + HCO3- <=> ADP + Orthophosphate + Oxaloacetate (R00344, EC 6.4.1.1). Catalysed by pyruvate carboxylase: pyc (FH508_0004725).
Acetate <=> Acetyl-CoA. Succinyl-CoA + Acetate <=> Acetyl-CoA + Succinate (R10343, EC 2.8.3.18). Catalysed by succinyl-CoA:acetate CoA-transferase: FH508_0001750, FH508_0021805.
Acetyl-CoA => Malonyl-CoA. ATP + Acetyl-CoA + HCO3- <=> ADP + Orthophosphate + Malonyl-CoA (R00742, EC 6.4.1.2). Catalysed by acetyl-CoA carboxylase, biotin carboxylase subunit: FH508_0002115, accC (FH508_0014960); acetyl-CoA carboxylase carboxyl transferase subunit alpha: FH508_0018005; acetyl-CoA carboxylase carboxyl transferase subunit beta: accD (FH508_0011575), accD (FH508_0018010); acetyl-CoA carboxylase biotin carboxyl carrier protein: FH508_0002120, accB (FH508_0014965).
Acetyl-CoA => alpha-Isopropylmalate. alpha-Isopropylmalate + CoA <=> Acetyl-CoA + 3-Methyl-2-oxobutanoic acid + H2O (R01213, EC 2.3.3.13). Catalysed by 2-isopropylmalate synthase: FH508_0014200, FH508_0022330.
(R)-Lactate => Pyruvate. (R)-Lactate + 2 Ferricytochrome c <=> Pyruvate + 2 Ferrocytochrome c + 2 H+ (R00197, EC 1.1.2.4). Catalysed by D-lactate dehydrogenase (cytochrome): FH508_0017740, FH508_0021040.
Oxaloacetate <=> Phosphoenolpyruvate. ATP + Oxaloacetate <=> ADP + Phosphoenolpyruvate + CO2 (R00341, EC 4.1.1.49). Catalysed by phosphoenolpyruvate carboxykinase (ATP): pckA (FH508_0018535).
Phosphoenolpyruvate => Pyruvate. Nucleoside triphosphate + Pyruvate <=> NDP + Phosphoenolpyruvate (R02320, EC 2.7.1.40). Catalysed by pyruvate kinase: pyk.
(S)-Malate <=> Fumarate. (S)-Malate <=> Fumarate + H2O (R01082, EC 4.2.1.2). Catalysed by fumarate hydratase, class I: FH508_0020715; fumarate hydratase, class II: fumC (FH508_0010445).
(S)-Malate <=> Oxaloacetate. (S)-Malate + FAD <=> Oxaloacetate + FADH2 (R01257, EC 1.1.5.4). Catalysed by malate dehydrogenase (quinone): FH508_0008300.
Acetaldehyde <=> Acetyl-CoA. Acetaldehyde + CoA + NAD+ <=> Acetyl-CoA + NADH + H+ (R00228, EC 1.2.1.10). Catalysed by acetaldehyde dehydrogenase (acetylating): FH508_0008870; acetaldehyde dehydrogenase: FH508_0003695.
Acetaldehyde <=> Acetate. Acetaldehyde + NAD+ + H2O <=> Acetate + NADH + H+ (R00710, EC 1.2.1.3). Catalysed by aldehyde dehydrogenase (NAD+): FH508_0003850, FH508_0009475.
Acetaldehyde <=> Acetate. Acetaldehyde + NADP+ + H2O <=> Acetate + NADPH + H+ (R00711, EC 1.2.1.-). Catalysed by aldehyde dehydrogenase: FH508_0023235.
Ethanol <=> Acetaldehyde. Ethanol + NAD+ <=> Acetaldehyde + NADH + H+ (R00754, EC 1.1.1.1). Catalysed by S-(hydroxymethyl)glutathione dehydrogenase / alcohol dehydrogenase: FH508_0011485, FH508_0012745; alcohol dehydrogenase, propanol-preferring: adhP (FH508_0011640); alcohol dehydrogenase: FH508_0018150.
(R)-S-Lactoylglutathione => (R)-Lactate. (R)-S-Lactoylglutathione + H2O <=> Glutathione + (R)-Lactate (R01736, EC 3.1.2.6). Catalysed by hydroxyacylglutathione hydrolase: FH508_0015525.
Methylglyoxal <=> (S)-Lactaldehyde. (S)-Lactaldehyde + NADP+ <=> Methylglyoxal + NADPH + H+ (R02260, EC 1.1.1.283). Catalysed by methylglyoxal/glyoxal reductase: FH508_0000480, FH508_0017125, FH508_0020350.
(R)-S-Lactoylglutathione <=> Methylglyoxal. (R)-S-Lactoylglutathione <=> Glutathione + Methylglyoxal (R02530, EC 4.4.1.5). Catalysed by lactoylglutathione lyase: FH508_0023395.

This pathway is Pyruvate metabolism - Lysinibacillus sp. CD3-6.
KEGG pathway lyc00620
Class: Metabolism > Carbohydrate metabolism

## Modules complete in this genome
Pyruvate oxidation, pyruvate => acetyl-CoA (M00307)
